AGORA 1.03 Streptococcus mitis NCTC 12261: Aminosugar metabolism
Organism: Streptococcus mitis NCTC 12261
15 reactions and 18 genes.

1. N-Acetylglucosamine Kinase (ACGAMK), EC 2.7.1.59
   N-acetyl-D-glucosamine + ATP => N-acetyl-D-glucosamine 6-phosphate(2-) + ADP + H+  (cytosol)

2. Phosphoacetylglucosamine Mutase (ACGAMPM), EC 5.4.2.3
   N-acetyl-D-glucosamine 6-phosphate(2-) <=> N-Acetyl-D-glucosamine 1-phosphate  (cytosol)
   Genes: g.510.peg.336

3. UDP-N-Acetylglucosamine Diphosphorylase (UAGDP), EC 2.7.7.23
   N-Acetyl-D-glucosamine 1-phosphate + H+ + UTP => Diphosphate + UDP-N-acetyl-alpha-D-glucosamine(2-)  (cytosol)
   Genes: 246201.1.peg.551

4. UDP-N-acetylglucosamine 2-epimerase (UAG2E), EC 5.1.3.14
   UDP-N-acetyl-alpha-D-glucosamine(2-) <=> UDP-N-acetyl-D-mannosamine  (cytosol)
   Genes: unknown gene

5. beta-1,4-N-acetylmannosaminyltransferase (UACMAMAT)
   UDP-N-acetyl-D-mannosamine + Undecaprenyl diphospho N-acetyl-glucosamine <=> N-Acetyl-beta-D-mannosaminyl-1,4-N-acetyl-D- glucosaminyldiphosphoundecaprenol + H+ + UDP  (cytosol)
   Genes: unknown gene

6. UDP-N-Acetylglucosamine 4-Epimerase (UAG4E), EC 5.1.3.2, 5.1.3.7
   UDP-N-acetyl-alpha-D-glucosamine(2-) <=> UDP-N-acetyl-D-galactosamine(2-)  (cytosol)
   Genes: g.510.peg.464 or g.510.peg.1242 or g.510.peg.2139 or g.510.peg.2085

7. UDP-N-acetylglucosamine 1-carboxyvinyltransferase (EC 2.5.1.7) (UAGCVT_r)
   Phosphoenolpyruvate + UDP-N-acetyl-alpha-D-glucosamine(2-) <=> phosphate + UDP-N-acetyl-3-O-(1-carboxyvinyl)-D-glucosamine  (cytosol)
   Genes: g.510.peg.948 or g.510.peg.1943 or g.510.peg.1384

8. N-Acetylglucosamine-6-Phosphate Deacetylase (AGDC), EC 3.5.1.25
   N-acetyl-D-glucosamine 6-phosphate(2-) + H2O => acetate + D-Glucosamine 6-phosphate  (cytosol)

9. Glucosamine-6-Phosphate Deaminase (G6PDA), EC 3.5.99.6
   D-Glucosamine 6-phosphate + H2O => D-Fructose 6-phosphate + Ammonium  (cytosol)

10. Glutamine-Fructose-6-Phosphate Transaminase (GF6PTA), EC 2.6.1.16
   D-Fructose 6-phosphate + L-glutamine => D-Glucosamine 6-phosphate + L-glutamate(1-)  (cytosol)
   Genes: 246201.1.peg.161

11. N-acetylmannosamine 6-phosphate epimerase (AMANAPEr), EC 5.1.3.9
   N-acetyl-D-mannosamine 6-phosphate(2-) <=> N-acetyl-D-glucosamine 6-phosphate(2-)  (cytosol)
   Genes: g.510.peg.689

12. N-Acetylneuraminate lyase (ACNML), EC 4.1.3.3
   N-acetylneuraminate => N-acetyl-D-mannosamine + pyruvate  (cytosol)
   Genes: g.510.peg.2104 or g.510.peg.2104

13. N-Acetyl-D-Mannosamine Kinase (AMANK), EC 2.7.1.60
   N-acetyl-D-mannosamine + ATP => N-acetyl-D-mannosamine 6-phosphate(2-) + ADP + H+  (cytosol)
   Genes: g.510.peg.2094 or g.510.peg.1999

14. CMP Sialic Acid Synthase (CMPSAS)
   N-acetylneuraminate + CTP => CMP-N-acetyl-beta-neuraminate(2-) + Diphosphate  (cytosol)
   Genes: g.510.peg.827 or g.510.peg.1279

15. UDPgalactopyranose mutase (UDPGALM), EC 5.4.99.9
   UDP-D-galactose(2-) => UDP-D-galacto-1,4-furanose  (cytosol)
   Genes: g.510.peg.1456 or g.510.peg.1411

Genes: g.510.peg.336, g.510.peg.2104, g.510.peg.689, g.510.peg.2094, g.510.peg.1999, g.510.peg.827, g.510.peg.1279, 246201.1.peg.161, g.510.peg.464, g.510.peg.1242, g.510.peg.2139, g.510.peg.2085, g.510.peg.948, g.510.peg.1943, g.510.peg.1384, 246201.1.peg.551, g.510.peg.1456, g.510.peg.1411